A KEGG organism pathway
Organism: Methanothermobacter sp. THM-2 (Prokaryotes > Archaea > Methanobacteriota > Methanothermobacter)
The steps and any description are KEGG's general ones. This genome's genes are matched to them by orthology.
Only part of this genome's gene assignments is listed here.

## Genes
FZP68_00660: thiolase domain-containing protein [K00626; EC 2.3.1.9]
FZP68_00440: UDP-N-acetylglucosamine 2-epimerase (non-hydrolyzing) [K01791; EC 5.1.3.14]
glnA (FZP68_05490): type I glutamate--ammonia ligase [K01915; EC 6.3.1.2]
FZP68_00445: nucleotide sugar dehydrogenase [K02472; EC 1.1.1.336]
FZP68_00905: ATP--dephospho-CoA triphosphoribosyl transferase CitG [K05966; EC 2.4.2.52]
FZP68_06100: CpaF family protein [K07332]

The pathway described above: Two-component system - Methanothermobacter sp. THM-2
KEGG pathway metj02020
Class: Environmental Information Processing > Signal transduction
